One subsystem of AGORA2 Aeromonas dhakensis 173, a genome-scale metabolic model of Aeromonas dhakensis 173, version 2.01: 13 reactions and 16 genes.

reaction | equation | compartment | EC | gene rule | PMID
4-amino-5-hydroxymethyl-2-methylpyrimidine synthetase | 5-amino-1-(5-phospho-D-ribosyl)imidazole + H2O -> 4-Amino-5-hydroxymethyl-2-methylpyrimidine + glycolaldehyde + 0.5 O2 + phosphate | cytosol | - | F879_RS0101650 | -
hydroxymethylpyrimidine kinase (ATP) | 4-Amino-5-hydroxymethyl-2-methylpyrimidine + ATP -> 4-Amino-2-methyl-5-phosphomethylpyrimidine + ADP + H+ | cytosol | 2.7.1.49 | F879_RS0101655 | -
phosphomethylpyrimidine kinase | 4-Amino-2-methyl-5-phosphomethylpyrimidine + ATP -> 2-Methyl-4-amino-5-hydroxymethylpyrimidine diphosphate + ADP | cytosol | 2.7.4.7 | 1268076.3.333_18_5.peg | -
thiamine-phosphate diphosphorylase | 2-Methyl-4-amino-5-hydroxymethylpyrimidine diphosphate + 4-Methyl-5-(2-phosphoethyl)-thiazole + H+ -> Diphosphate + Thiamin monophosphate | cytosol | 2.5.1.3 | F879_RS0101655 | -
thiamine-phosphate kinase | ATP + Thiamin monophosphate -> ADP + Thiamine diphosphate | cytosol | 2.7.4.16 | F879_RS0112925 or WP_010633101.1 | -
Thiamine-phosphate diphosphorylase | 2-Methyl-4-amino-5-hydroxymethylpyrimidine diphosphate + 4-Methyl-5-[2-(phosphonooxy)ethyl]-1,3-thiazole-2-carboxylate + 2 H+ <-> CO2 + Diphosphate + Thiamin monophosphate | cytosol | - | 1268076.3.333_18_5.peg | -
4-amino-2-methyl-5-phosphomethylpyrimidine synthetase | 5-amino-1-(5-phospho-D-ribosyl)imidazole + H2O + NAD+ -> 4-Amino-2-methyl-5-phosphomethylpyrimidine + 2 Formate + 3 H+ + NADH | cytosol | - | - | -
4-amino-2-methyl-5-phosphomethylpyrimidine synthetase | 5-amino-1-(5-phospho-D-ribosyl)imidazole + S-Adenosyl-L-methionine -> 4-Amino-2-methyl-5-phosphomethylpyrimidine + carbon monoxide + 5-Deoxyadenosine + Formate + 2 H+ + L-methionine | cytosol | - | 1268076.3.332_16.peg | -
tRNA uracil 4-sulfurtransferase | Adenylyl-[ThiS protein] + S-sulfanylcysteine-[IscS protein] + NADPH <-> AMP + HS-[IscS protein] + NADP+ + Thiocarboxy-[ThiS protein] | cytosol | - | 1268076.3.2496_21.peg | -
Thiazole synthase | 1-deoxy-D-xylulose 5-phosphate + Iminoglycine + Thiocarboxy-[ThiS protein] <-> 2-[(2R,5Z)-2-Carboxy-4-methylthiazol-5(2H)-ylidene]ethyl phosphate + 2 H2O + H+ + [ThiS protein] | cytosol | - | 1268076.3.336.peg | -
thiazole phosphate synthesis | ATP + L-cysteine + 1-deoxy-D-xylulose 5-phosphate + L-tyrosine -> 4-Hydroxy-benzyl alcohol + 4-Methyl-5-(2-phosphoethyl)-thiazole + L-alanine + AMP + CO2 + H2O + H+ + Diphosphate | cytosol | - | unknown gene and F879_RS0101660 and F879_RS0101670 and F879_RS0101665 and (WP_017779448.1 or F879_RS0107005) and unknown gene | -
thiamine kinase | ATP + Thiamin -> ADP + H+ + Thiamin monophosphate | cytosol | 2.7.1.89 | F879_RS0104390 | -
thiaminase | H2O + Thiamin -> 4-Amino-5-hydroxymethyl-2-methylpyrimidine + 4-Methyl-5-(2-hydroxyethyl)-thiazole + H+ | cytosol | 3.5.99.2 | WP_017766092.1 or F879_RS0107805 | -

Genes: F879_RS0101650, 1268076.3.332_16.peg, 1268076.3.336.peg, F879_RS0101655, 1268076.3.333_18_5.peg, 1268076.3.2496_21.peg, F879_RS0101660, F879_RS0101670, F879_RS0101665, WP_017779448.1, F879_RS0107005, F879_RS0104390, WP_017766092.1, F879_RS0107805, F879_RS0112925, WP_010633101.1

Subsystem: Thiamine metabolism